Draft network from reut st: Bisphenol A degradation
Organism: Ralstonia pseudosolanacearum GMI1000
5 reactions and 6 genes.
The model file names no subsystems; reactions are grouped by the subsystem or pathway that their identifiers have in BiGG, VMH, KEGG or MetaCyc, so a group may be only a fragment of its pathway.

1. bisphenol A hydroxylase B, EC 1.14.13.-
   Nicotinamide adenine dinucleotide reduced + H + Oxygen + Bisphenol_A -> H2O + 1 2 Bis 4 hydroxyphenyl 2 propanol + NAD+  (cytosol)
   Genes: no_ortholog

2. bisphenol A hydroxylase A, EC 1.14.13.-
   Nicotinamide adenine dinucleotide reduced + Bisphenol_A + H + Oxygen -> NAD+ + H2O + 2 2 Bis 4 hydroxyphenyl 1 propanol  (cytosol)
   Genes: no_ortholog

3. 2,2-bis(4-hydroxyphenyl)-1-propanol hydroxylase, EC 1.14.13.-
   2 2 Bis 4 hydroxyphenyl 1 propanol + Oxygen + Nicotinamide adenine dinucleotide reduced + H -> NAD+ + 2 3 Bis 4 hydroxyphenyl 1 2 propanediol + H2O  (cytosol)
   Genes: no_ortholog

4. 4-ethylphenol methylenehydroxylase, EC 1.14.13.-
   Oxygen + Nicotinamide adenine dinucleotide phosphate _reduced + 4_Ethylphenol + H -> H2O + 1 4' Hydroxyphenyl ethanol + NADP+  (cytosol)
   Genes: no_ortholog

5. 1-(4'-hydroxyphenyl)ethan ol dehydrogenase, EC 1.1.1.-
   1 4' Hydroxyphenyl ethanol + NAD+ -> 4'_Hydroxyacetophenone + H + Nicotinamide adenine dinucleotide reduced  (cytosol)
   Genes: (RSp0033) or (RSp0505) or (RSp1016) or (RSc1034) or (RSc0932) or (no_ortholog)

Genes: no_ortholog, RSp0033, RSp0505, RSp1016, RSc1034, RSc0932